# Fructose and mannose metabolism - Brucella suis ZW043
KEGG pathway bsw00051
Organism: Brucella suis ZW043 (Prokaryotes > Bacteria > Alphaproteobacteria > Brucella)
Projected from a reference pathway through KEGG orthologs, so not all of it need apply to this organism.
Class: Metabolism > Carbohydrate metabolism

GDP-Man biosynthesis, Fru-6P => GDP-Man (module M01000, complete in this genome)
1) D-Fructose 6-phosphate <=> D-Mannose 6-phosphate. D-Mannose 6-phosphate <=> D-Fructose 6-phosphate (R00772, EC 5.3.1.8). Catalysed by mannose-1-phosphate guanylyltransferase / mannose-6-phosphate isomerase: cpsB (IY71_12800).
2) D-Mannose 6-phosphate <=> D-Mannose 1-phosphate (R01818, EC 5.4.2.8). Catalysed by phosphomannomutase: IY71_02755, IY71_12805.
3) D-Mannose 1-phosphate => GDP-mannose. GTP + D-Mannose 1-phosphate <=> Diphosphate + GDP-mannose (R00885, EC 2.7.7.13). Catalysed by mannose-1-phosphate guanylyltransferase: cpsB (IY71_02760); mannose-1-phosphate guanylyltransferase / mannose-6-phosphate isomerase: cpsB.

GDP-L-Fuc biosynthesis, GDP-Man => GDP-L-Fuc (module M01016, complete in this genome)
1) GDP-mannose => GDP-4-dehydro-6-deoxy-D-mannose. GDP-mannose <=> GDP-4-dehydro-6-deoxy-D-mannose + H2O (R00888, EC 4.2.1.47). Catalysed by GDPmannose 4,6-dehydratase: IY71_02660, IY71_13170.
2) GDP-4-dehydro-6-deoxy-D-mannose => GDP-L-fucose. GDP-L-fucose + NADP+ <=> GDP-4-dehydro-6-deoxy-D-mannose + NADPH + H+ (R05692, EC 1.1.1.271). Catalysed by GDP-L-fucose synthase: IY71_13165.

Further reactions
- D-Fructose 1,6-bisphosphate => D-Fructose 6-phosphate. D-Fructose 1,6-bisphosphate + H2O <=> D-Fructose 6-phosphate + Orthophosphate (R00762, EC 3.1.3.11). Catalysed by fructose-1,6-bisphosphatase I: IY71_15355; fructose-1,6-bisphosphatase II / sedoheptulose-1,7-bisphosphatase: glpX (IY71_06305).
- D-Fructose 1,6-bisphosphate <=> D-Glyceraldehyde 3-phosphate. D-Fructose 1,6-bisphosphate <=> Glycerone phosphate + D-Glyceraldehyde 3-phosphate (R01068, EC 4.1.2.13). Catalysed by fructose-bisphosphate aldolase, class II: IY71_15350.
- D-Glyceraldehyde 3-phosphate <=> Glycerone phosphate (R01015, EC 5.3.1.1). Catalysed by triosephosphate isomerase (TIM): IY71_05655.
- D-Fructose 1-phosphate <=> Glycerone phosphate + D-Glyceraldehyde (R02568, EC 4.1.2.13). Catalysed by fructose-bisphosphate aldolase, class II: IY71_15350.
- D-Mannose => D-Mannose 6-phosphate. Protein N(pi)-phospho-L-histidine + D-Mannose <=> Protein histidine + D-Mannose 6-phosphate (R02630, EC 2.7.1.191). Catalysed by mannose PTS system EIIA component: IY71_10580.
- alpha-D-Glucose <=> D-Fructose (R00878, EC 5.3.1.5). Catalysed by xylose isomerase: IY71_02800.
- L-Fuculose 1-phosphate => (S)-Lactaldehyde + Glycerone phosphate. L-Fuculose 1-phosphate <=> Glycerone phosphate + (S)-Lactaldehyde (R02262, EC 4.1.2.17). Catalysed by L-fuculose-phosphate aldolase: IY71_16535, IY71_07945.
- L-Fuconate => 2-Dehydro-3-deoxy-L-fuconate. L-Fuconate <=> 2-Dehydro-3-deoxy-L-fuconate + H2O (R03688, EC 4.2.1.68). Catalysed by L-fuconate dehydratase: IY71_01330.
- 2-Dehydro-3-deoxy-L-fuconate => 2,4-Diketo-3-deoxy-L-fuconate. 2-Dehydro-3-deoxy-L-fuconate + NAD+ <=> 2,4-Diketo-3-deoxy-L-fuconate + NADH + H+ (R10690, EC 1.1.1.434). Catalysed by 2-dehydro-3-deoxy-L-fuconate 4-dehydrogenase: IY71_01320.
- D-Mannitol 1-phosphate <=> Mannitol. D-Mannitol 1-phosphate + H2O <=> Mannitol + Orthophosphate (R02167, EC 3.1.3.22). Catalysed by mannitol-1-/sugar-/sorbitol-6-phosphatase: IY71_04295.

Modules complete in this genome
- GDP-L-Fuc biosynthesis, GDP-Man => GDP-L-Fuc (M01016)
- GDP-Man biosynthesis, Fru-6P => GDP-Man (M01000)
